# Biosynthesis of amino acids - Neopusillimonas aestuarii
KEGG pathway pud01230
Organism: Neopusillimonas aestuarii (Prokaryotes > Bacteria > Betaproteobacteria > Neopusillimonas)
Derived from the reference map by orthology, which does not show that the pathway is active here.
Only part of this genome's gene assignments is listed here.
Class: Pathway map

## Valine/isoleucine biosynthesis, pyruvate => valine / 2-oxobutanoate => isoleucine (module M00019, complete in this genome)
1) Pyruvate => (S)-2-Acetolactate. (S)-2-Acetolactate + CO2 <=> 2 Pyruvate (R00226, EC 2.2.1.6). Catalysed by acetolactate synthase I/II/III large subunit: G9Q38_05795, G9Q38_07555, G9Q38_11190, G9Q38_14740; acetolactate synthase I/III small subunit: ilvN (G9Q38_07560).
2) (S)-2-Acetolactate <=> 3-Hydroxy-3-methyl-2-oxobutanoic acid (R05071, EC 1.1.1.86). Catalysed by ketol-acid reductoisomerase: ilvC (G9Q38_07565).
3) 3-Hydroxy-3-methyl-2-oxobutanoic acid => (R)-2,3-Dihydroxy-3-methylbutanoate. (R)-2,3-Dihydroxy-3-methylbutanoate + NADP+ <=> 3-Hydroxy-3-methyl-2-oxobutanoic acid + NADPH + H+ (R04440, EC 1.1.1.86). Catalysed by ketol-acid reductoisomerase: ilvC.
* Alternative to steps 2-3: (S)-2-Acetolactate => (R)-2,3-Dihydroxy-3-methylbutanoate. (R)-2,3-Dihydroxy-3-methylbutanoate + NADP+ <=> (S)-2-Acetolactate + NADPH + H+ (R04439, EC 1.1.1.86). Catalysed by ketol-acid reductoisomerase: ilvC.
4) (R)-2,3-Dihydroxy-3-methylbutanoate => 3-Methyl-2-oxobutanoic acid. (R)-2,3-Dihydroxy-3-methylbutanoate <=> 3-Methyl-2-oxobutanoic acid + H2O (R04441, EC 4.2.1.9). Catalysed by dihydroxy-acid dehydratase: ilvD (G9Q38_05875), ilvD (G9Q38_11670).
5) 3-Methyl-2-oxobutanoic acid <=> L-Valine. L-Valine + 2-Oxoglutarate <=> 3-Methyl-2-oxobutanoic acid + L-Glutamate (R01214, EC 2.6.1.42). Catalysed by branched-chain amino acid aminotransferase: G9Q38_12075.
6) New starting compound: 2-Oxobutanoate => (S)-2-Aceto-2-hydroxybutanoate. Pyruvate + 2-Oxobutanoate <=> (S)-2-Aceto-2-hydroxybutanoate + CO2 (R08648, EC 2.2.1.6). Catalysed by acetolactate synthase I/II/III large subunit: G9Q38_05795, G9Q38_07555, G9Q38_11190, G9Q38_14740; acetolactate synthase I/III small subunit: ilvN.
7) (S)-2-Aceto-2-hydroxybutanoate <=> (R)-3-Hydroxy-3-methyl-2-oxopentanoate (R05069, EC 1.1.1.86). Catalysed by ketol-acid reductoisomerase: ilvC.
8) (R)-3-Hydroxy-3-methyl-2-oxopentanoate => (R)-2,3-Dihydroxy-3-methylpentanoate. (R)-2,3-Dihydroxy-3-methylpentanoate + NADP+ <=> (R)-3-Hydroxy-3-methyl-2-oxopentanoate + NADPH + H+ (R05068, EC 1.1.1.86). Catalysed by ketol-acid reductoisomerase: ilvC.
9) (R)-2,3-Dihydroxy-3-methylpentanoate => (S)-3-Methyl-2-oxopentanoic acid. (R)-2,3-Dihydroxy-3-methylpentanoate <=> (S)-3-Methyl-2-oxopentanoic acid + H2O (R05070, EC 4.2.1.9). Catalysed by dihydroxy-acid dehydratase: ilvD.
10) (S)-3-Methyl-2-oxopentanoic acid <=> L-Isoleucine. L-Isoleucine + 2-Oxoglutarate <=> (S)-3-Methyl-2-oxopentanoic acid + L-Glutamate (R02199, EC 2.6.1.42). Catalysed by branched-chain amino acid aminotransferase: G9Q38_12075.

## Lysine biosynthesis, succinyl-DAP pathway, aspartate => lysine (module M00016, complete in this genome)
1) L-Aspartate => 4-Phospho-L-aspartate. ATP + L-Aspartate <=> ADP + 4-Phospho-L-aspartate (R00480, EC 2.7.2.4). Catalysed by aspartate kinase: G9Q38_13265.
2) 4-Phospho-L-aspartate => L-Aspartate 4-semialdehyde. L-Aspartate 4-semialdehyde + Orthophosphate + NADP+ <=> 4-Phospho-L-aspartate + NADPH + H+ (R02291, EC 1.2.1.11). Catalysed by aspartate-semialdehyde dehydrogenase: asd (G9Q38_10200).
3) L-Aspartate 4-semialdehyde => (2S,4S)-4-Hydroxy-2,3,4,5-tetrahydrodipicolinate. L-Aspartate 4-semialdehyde + Pyruvate <=> (2S,4S)-4-Hydroxy-2,3,4,5-tetrahydrodipicolinate + H2O (R10147, EC 4.3.3.7). Catalysed by 4-hydroxy-tetrahydrodipicolinate synthase: G9Q38_13425.
4) (2S,4S)-4-Hydroxy-2,3,4,5-tetrahydrodipicolinate => 2,3,4,5-Tetrahydrodipicolinate. 2,3,4,5-Tetrahydrodipicolinate + NAD+ + H2O <=> (2S,4S)-4-Hydroxy-2,3,4,5-tetrahydrodipicolinate + NADH + H+ (R04198, EC 1.17.1.8). Catalysed by 4-hydroxy-tetrahydrodipicolinate reductase: dapB (G9Q38_07340). Alternatively: 2,3,4,5-Tetrahydrodipicolinate + NADP+ + H2O <=> (2S,4S)-4-Hydroxy-2,3,4,5-tetrahydrodipicolinate + NADPH + H+ (R04199, EC 1.17.1.8). Catalysed by 4-hydroxy-tetrahydrodipicolinate reductase: dapB.
5) 2,3,4,5-Tetrahydrodipicolinate => N-Succinyl-2-L-amino-6-oxoheptanedioate. Succinyl-CoA + 2,3,4,5-Tetrahydrodipicolinate + H2O <=> CoA + N-Succinyl-2-L-amino-6-oxoheptanedioate (R04365, EC 2.3.1.117). Catalysed by 2,3,4,5-tetrahydropyridine-2,6-dicarboxylate N-succinyltransferase: dapD (G9Q38_09850).
6) N-Succinyl-2-L-amino-6-oxoheptanedioate => N-Succinyl-LL-2,6-diaminoheptanedioate. N-Succinyl-LL-2,6-diaminoheptanedioate + 2-Oxoglutarate <=> N-Succinyl-2-L-amino-6-oxoheptanedioate + L-Glutamate (R04475, EC 2.6.1.17). Catalysed by acetylornithine/N-succinyldiaminopimelate aminotransferase: G9Q38_04260; N-succinyldiaminopimelate aminotransferase: G9Q38_09855.
7) N-Succinyl-LL-2,6-diaminoheptanedioate => LL-2,6-Diaminoheptanedioate. N-Succinyl-LL-2,6-diaminoheptanedioate + H2O <=> Succinate + LL-2,6-Diaminoheptanedioate (R02734, EC 3.5.1.18). Catalysed by succinyl-diaminopimelate desuccinylase: dapE (G9Q38_09845).
8) LL-2,6-Diaminoheptanedioate <=> meso-2,6-Diaminoheptanedioate (R02735, EC 5.1.1.7). Catalysed by diaminopimelate epimerase: dapF (G9Q38_05085).
9) meso-2,6-Diaminoheptanedioate => L-Lysine. meso-2,6-Diaminoheptanedioate <=> L-Lysine + CO2 (R00451, EC 4.1.1.20). Catalysed by diaminopimelate decarboxylase: lysA (G9Q38_03000).

## Shikimate pathway, phosphoenolpyruvate + erythrose-4P => chorismate (module M00022, complete in this genome)
1) Phosphoenolpyruvate + D-Erythrose 4-phosphate => 2-Dehydro-3-deoxy-D-arabino-heptonate 7-phosphate. Phosphoenolpyruvate + D-Erythrose 4-phosphate + H2O <=> 2-Dehydro-3-deoxy-D-arabino-heptonate 7-phosphate + Orthophosphate (R01826, EC 2.5.1.54). Catalysed by 3-deoxy-7-phosphoheptulonate synthase: aroG (G9Q38_12415).
2) 2-Dehydro-3-deoxy-D-arabino-heptonate 7-phosphate => 3-Dehydroquinate. 2-Dehydro-3-deoxy-D-arabino-heptonate 7-phosphate <=> 3-Dehydroquinate + Orthophosphate (R03083, EC 4.2.3.4). Catalysed by 3-dehydroquinate synthase: aroB (G9Q38_03025).
3) 3-Dehydroquinate => 3-Dehydroshikimate. 3-Dehydroquinate <=> 3-Dehydroshikimate + H2O (R03084, EC 4.2.1.10). Catalysed by 3-dehydroquinate dehydratase II: aroQ (G9Q38_06030).
4) 3-Dehydroshikimate => Shikimate. Shikimate + NADP+ <=> 3-Dehydroshikimate + NADPH + H+ (R02413, EC 1.1.1.25). Catalysed by shikimate dehydrogenase: aroE (G9Q38_06000).
5) Shikimate => Shikimate 3-phosphate. ATP + Shikimate <=> ADP + Shikimate 3-phosphate (R02412, EC 2.7.1.71). Catalysed by shikimate kinase: G9Q38_03020.
6) Shikimate 3-phosphate => 5-O-(1-Carboxyvinyl)-3-phosphoshikimate. Phosphoenolpyruvate + Shikimate 3-phosphate <=> Orthophosphate + 5-O-(1-Carboxyvinyl)-3-phosphoshikimate (R03460, EC 2.5.1.19). Catalysed by 3-phosphoshikimate 1-carboxyvinyltransferase: aroA (G9Q38_09005).
7) 5-O-(1-Carboxyvinyl)-3-phosphoshikimate => Chorismate. 5-O-(1-Carboxyvinyl)-3-phosphoshikimate <=> Chorismate + Orthophosphate (R01714, EC 4.2.3.5). Catalysed by chorismate synthase: aroC (G9Q38_10175).

## Histidine biosynthesis, PRPP => histidine (module M00026, complete in this genome)
1) 5-Phospho-alpha-D-ribose 1-diphosphate => 1-(5-Phospho-D-ribosyl)-ATP. 1-(5-Phospho-D-ribosyl)-ATP + Diphosphate <=> ATP + 5-Phospho-alpha-D-ribose 1-diphosphate (R01071, EC 2.4.2.17). Catalysed by ATP phosphoribosyltransferase: G9Q38_01910.
2) 1-(5-Phospho-D-ribosyl)-ATP => Phosphoribosyl-AMP. 1-(5-Phospho-D-ribosyl)-ATP + H2O <=> Phosphoribosyl-AMP + Diphosphate (R04035, EC 3.6.1.31). Catalysed by phosphoribosyl-ATP pyrophosphohydrolase: G9Q38_01945.
3) Phosphoribosyl-AMP => 5-(5-Phospho-D-ribosylaminoformimino)-1-(5-phosphoribosyl)-imidazole-4-carboxamide. Phosphoribosyl-AMP + H2O <=> 5-(5-Phospho-D-ribosylaminoformimino)-1-(5-phosphoribosyl)-imidazole-4-carboxamide (R04037, EC 3.5.4.19). Catalysed by phosphoribosyl-AMP cyclohydrolase: hisI (G9Q38_01940).
4) 5-(5-Phospho-D-ribosylaminoformimino)-1-(5-phosphoribosyl)-imidazole-4-carboxamide <=> N-(5'-Phospho-D-1'-ribulosylformimino)-5-amino-1-(5''-phospho-D-ribosyl)-4-imidazolecarboxamide (R04640, EC 5.3.1.16). Catalysed by phosphoribosylformimino-5-aminoimidazole carboxamide ribotide isomerase: hisA (G9Q38_01930).
5) N-(5'-Phospho-D-1'-ribulosylformimino)-5-amino-1-(5''-phospho-D-ribosyl)-4-imidazolecarboxamide => D-erythro-1-(Imidazol-4-yl)glycerol 3-phosphate. N-(5'-Phospho-D-1'-ribulosylformimino)-5-amino-1-(5''-phospho-D-ribosyl)-4-imidazolecarboxamide + L-Glutamine <=> D-erythro-1-(Imidazol-4-yl)glycerol 3-phosphate + 1-(5'-Phosphoribosyl)-5-amino-4-imidazolecarboxamide + L-Glutamate (R04558, EC 4.3.2.10). Catalysed by imidazole glycerol-phosphate synthase subunit HisF: hisF (G9Q38_01935); imidazole glycerol-phosphate synthase subunit HisH: hisH (G9Q38_01925).
6) D-erythro-1-(Imidazol-4-yl)glycerol 3-phosphate => 3-(Imidazol-4-yl)-2-oxopropyl phosphate. D-erythro-1-(Imidazol-4-yl)glycerol 3-phosphate <=> 3-(Imidazol-4-yl)-2-oxopropyl phosphate + H2O (R03457, EC 4.2.1.19). Catalysed by imidazoleglycerol-phosphate dehydratase: hisB (G9Q38_01920).
7) 3-(Imidazol-4-yl)-2-oxopropyl phosphate => L-Histidinol phosphate. L-Histidinol phosphate + 2-Oxoglutarate <=> 3-(Imidazol-4-yl)-2-oxopropyl phosphate + L-Glutamate (R03243, EC 2.6.1.9). Catalysed by histidinol-phosphate aminotransferase: G9Q38_12215.
8) L-Histidinol phosphate => L-Histidinol. Reaction R03013.
9) L-Histidinol => L-Histidinal. L-Histidinol + NAD+ <=> L-Histidinal + NADH + H+ (R03012, EC 1.1.1.23). Catalysed by histidinol dehydrogenase: hisD (G9Q38_01915).
10) L-Histidinal => L-Histidine. L-Histidinal + H2O + NAD+ <=> L-Histidine + NADH + H+ (R01163, EC 1.1.1.23). Catalysed by histidinol dehydrogenase: hisD.

## Tryptophan biosynthesis, chorismate => tryptophan (module M00023, complete in this genome)
1) Chorismate => Anthranilate. Chorismate + Ammonia <=> Anthranilate + Pyruvate + H2O (R00985, EC 4.1.3.27). Catalysed by anthranilate synthase component I: G9Q38_05190; anthranilate synthase component II: G9Q38_05185. Alternatively: Chorismate + L-Glutamine <=> Anthranilate + Pyruvate + L-Glutamate (R00986, EC 4.1.3.27). Catalysed by anthranilate synthase component I: G9Q38_05190; anthranilate synthase component II: G9Q38_05185.
2) Anthranilate => N-(5-Phospho-D-ribosyl)anthranilate. N-(5-Phospho-D-ribosyl)anthranilate + Diphosphate <=> Anthranilate + 5-Phospho-alpha-D-ribose 1-diphosphate (R01073, EC 2.4.2.18). Catalysed by anthranilate phosphoribosyltransferase: trpD (G9Q38_05180).
3) N-(5-Phospho-D-ribosyl)anthranilate <=> 1-(2-Carboxyphenylamino)-1-deoxy-D-ribulose 5-phosphate (R03509, EC 5.3.1.24). Catalysed by phosphoribosylanthranilate isomerase: G9Q38_10220.
4) 1-(2-Carboxyphenylamino)-1-deoxy-D-ribulose 5-phosphate => Indoleglycerol phosphate. 1-(2-Carboxyphenylamino)-1-deoxy-D-ribulose 5-phosphate <=> Indoleglycerol phosphate + CO2 + H2O (R03508, EC 4.1.1.48). Catalysed by indole-3-glycerol phosphate synthase: trpC (G9Q38_05175).
5) Indoleglycerol phosphate => L-Tryptophan. L-Serine + Indoleglycerol phosphate <=> L-Tryptophan + D-Glyceraldehyde 3-phosphate + H2O (R02722, EC 4.2.1.20). Catalysed by tryptophan synthase alpha chain: G9Q38_07995; tryptophan synthase beta chain: trpB (G9Q38_07990).

## Ornithine biosynthesis, glutamate => ornithine (module M00028, complete in this genome)
1) L-Glutamate => N-Acetyl-L-glutamate. Acetyl-CoA + L-Glutamate <=> CoA + N-Acetyl-L-glutamate (R00259, EC 2.3.1.1). Catalysed by glutamate N-acetyltransferase / amino-acid N-acetyltransferase: argJ (G9Q38_05910); amino-acid N-acetyltransferase: argA (G9Q38_12640).
2) N-Acetyl-L-glutamate => N-Acetyl-L-glutamate 5-phosphate. ATP + N-Acetyl-L-glutamate <=> ADP + N-Acetyl-L-glutamate 5-phosphate (R02649, EC 2.7.2.8). Catalysed by acetylglutamate kinase: argB (G9Q38_05480).
3) N-Acetyl-L-glutamate 5-phosphate => N-Acetyl-L-glutamate 5-semialdehyde. N-Acetyl-L-glutamate 5-semialdehyde + Orthophosphate + NADP+ <=> N-Acetyl-L-glutamate 5-phosphate + NADPH + H+ (R03443, EC 1.2.1.38). Catalysed by N-acetyl-gamma-glutamyl-phosphate reductase: G9Q38_06130.
4) N-Acetyl-L-glutamate 5-semialdehyde => N-Acetylornithine. N-Acetylornithine + 2-Oxoglutarate <=> N-Acetyl-L-glutamate 5-semialdehyde + L-Glutamate (R02283, EC 2.6.1.11). Catalysed by acetylornithine/N-succinyldiaminopimelate aminotransferase: G9Q38_04260.
5) N-Acetylornithine => L-Ornithine. N-Acetylornithine + H2O <=> Acetate + L-Ornithine (R00669, EC 3.5.1.16). Catalysed by acetylornithine deacetylase: argE (G9Q38_00950). Alternatively: N-Acetylornithine + L-Glutamate <=> L-Ornithine + N-Acetyl-L-glutamate (R02282, EC 2.3.1.35). Catalysed by glutamate N-acetyltransferase / amino-acid N-acetyltransferase: argJ.

## Glycolysis, core module involving three-carbon compounds (module M00002, complete in this genome)
1) Glycerone phosphate <=> D-Glyceraldehyde 3-phosphate. D-Glyceraldehyde 3-phosphate <=> Glycerone phosphate (R01015, EC 5.3.1.1). Catalysed by triosephosphate isomerase (TIM): G9Q38_07735.
2) D-Glyceraldehyde 3-phosphate <=> 3-Phospho-D-glyceroyl phosphate. D-Glyceraldehyde 3-phosphate + Orthophosphate + NAD+ <=> 3-Phospho-D-glyceroyl phosphate + NADH + H+ (R01061, EC 1.2.1.12). Catalysed by glyceraldehyde 3-phosphate dehydrogenase (phosphorylating): gap (G9Q38_06680).
3) 3-Phospho-D-glyceroyl phosphate <=> 3-Phospho-D-glycerate. ATP + 3-Phospho-D-glycerate <=> ADP + 3-Phospho-D-glyceroyl phosphate (R01512, EC 2.7.2.3). Catalysed by phosphoglycerate kinase: G9Q38_06685.
4) 3-Phospho-D-glycerate <=> 2-Phospho-D-glycerate. 2-Phospho-D-glycerate <=> 3-Phospho-D-glycerate (R01518, EC 5.4.2.11). Catalysed by 2,3-bisphosphoglycerate-dependent phosphoglycerate mutase: gpmA (G9Q38_05455).
5) 2-Phospho-D-glycerate <=> Phosphoenolpyruvate. 2-Phospho-D-glycerate <=> Phosphoenolpyruvate + H2O (R00658, EC 4.2.1.11). Catalysed by enolase 1/2/3: eno (G9Q38_08210).
6) Phosphoenolpyruvate => Pyruvate. ATP + Pyruvate <=> ADP + Phosphoenolpyruvate (R00200, EC 2.7.1.40). Catalysed by pyruvate kinase: pyk (G9Q38_12530).

## Threonine biosynthesis, aspartate => homoserine => threonine (module M00018, complete in this genome)
1) L-Aspartate => 4-Phospho-L-aspartate. Reaction R00480 (G9Q38_13265), as in step 1 of module M00016.
2) 4-Phospho-L-aspartate => L-Aspartate 4-semialdehyde. Reaction R02291 (asd), as in step 2 of module M00016.
3) L-Aspartate 4-semialdehyde => L-Homoserine. L-Homoserine + NAD+ <=> L-Aspartate 4-semialdehyde + NADH + H+ (R01773, EC 1.1.1.3). Catalysed by homoserine dehydrogenase: G9Q38_12735. Alternatively: L-Homoserine + NADP+ <=> L-Aspartate 4-semialdehyde + NADPH + H+ (R01775, EC 1.1.1.3). Catalysed by homoserine dehydrogenase: G9Q38_12735.
4) L-Homoserine => O-Phospho-L-homoserine. ATP + L-Homoserine <=> ADP + O-Phospho-L-homoserine (R01771, EC 2.7.1.39). Catalysed by homoserine kinase type II: G9Q38_10145.
5) O-Phospho-L-homoserine => L-Threonine. O-Phospho-L-homoserine + H2O <=> L-Threonine + Orthophosphate (R01466, EC 4.2.3.1). Catalysed by threonine synthase: G9Q38_12730.

## Pentose phosphate pathway, non-oxidative phase, fructose-6P => ribose-5P (module M00007, complete in this genome)
1) D-Fructose 6-phosphate + D-Glyceraldehyde 3-phosphate <=> D-Erythrose 4-phosphate + D-Xylulose 5-phosphate (R01067, EC 2.2.1.1). Catalysed by transketolase: tkt (G9Q38_06675).
2) D-Erythrose 4-phosphate + D-Fructose 6-phosphate <=> Sedoheptulose 7-phosphate + D-Glyceraldehyde 3-phosphate. Sedoheptulose 7-phosphate + D-Glyceraldehyde 3-phosphate <=> D-Erythrose 4-phosphate + D-Fructose 6-phosphate (R08575, EC 2.2.1.2). Catalysed by transaldolase: tal (G9Q38_13665).
3) Sedoheptulose 7-phosphate + D-Glyceraldehyde 3-phosphate <=> D-Ribose 5-phosphate + D-Xylulose 5-phosphate (R01641, EC 2.2.1.1). Catalysed by transketolase: tkt.
4) D-Xylulose 5-phosphate <=> D-Ribulose 5-phosphate. D-Ribulose 5-phosphate <=> D-Xylulose 5-phosphate (R01529, EC 5.1.3.1). Catalysed by ribulose-phosphate 3-epimerase: rpe (G9Q38_05200).
5) D-Ribulose 5-phosphate <=> D-Ribose 5-phosphate. D-Ribose 5-phosphate <=> D-Ribulose 5-phosphate (R01056, EC 5.3.1.6). Catalysed by ribose 5-phosphate isomerase A: rpiA (G9Q38_12655).

## Serine biosynthesis, glycerate-3P => serine (module M00020, complete in this genome)
1) 3-Phospho-D-glycerate <=> 3-Phosphonooxypyruvate. 3-Phospho-D-glycerate + NAD+ <=> 3-Phosphonooxypyruvate + NADH + H+ (R01513, EC 1.1.1.95). Catalysed by D-3-phosphoglycerate dehydrogenase / 2-oxoglutarate reductase: serA (G9Q38_06375).
2) 3-Phosphonooxypyruvate <=> O-Phospho-L-serine. O-Phospho-L-serine + 2-Oxoglutarate <=> 3-Phosphonooxypyruvate + L-Glutamate (R04173, EC 2.6.1.52). Catalysed by phosphoserine aminotransferase: serC (G9Q38_08990).
3) O-Phospho-L-serine => L-Serine. O-Phospho-L-serine + H2O <=> L-Serine + Orthophosphate (R00582, EC 3.1.3.3). Catalysed by phosphoserine phosphatase: serB (G9Q38_07850).

## Phenylalanine biosynthesis, chorismate => phenylpyruvate => phenylalanine (module M00024, complete in this genome)
1) Chorismate <=> Prephenate (R01715, EC 5.4.99.5). Catalysed by chorismate mutase / prephenate dehydratase: pheA (G9Q38_08995).
2) Prephenate => Phenylpyruvate. Prephenate <=> Phenylpyruvate + H2O + CO2 (R01373, EC 4.2.1.51). Catalysed by chorismate mutase / prephenate dehydratase: pheA.
3) Phenylpyruvate => L-Phenylalanine. L-Phenylalanine + 2-Oxoglutarate <=> Phenylpyruvate + L-Glutamate (R00694, EC 2.6.1.57, 2.6.1.9). Catalysed by histidinol-phosphate aminotransferase: G9Q38_12215; aromatic-amino-acid transaminase: G9Q38_06315, G9Q38_09985.

## Tyrosine biosynthesis, chorismate => HPP => tyrosine (module M00025, complete in this genome)
1) Chorismate => Prephenate. Reaction R01715 (pheA), as in step 1 of module M00024.
2) Prephenate => 3-(4-Hydroxyphenyl)pyruvate. Prephenate + NAD+ <=> 3-(4-Hydroxyphenyl)pyruvate + CO2 + NADH + H+ (R01728, EC 1.3.1.12). Catalysed by prephenate dehydrogenase: G9Q38_09000.
3) 3-(4-Hydroxyphenyl)pyruvate => L-Tyrosine. L-Tyrosine + 2-Oxoglutarate <=> 3-(4-Hydroxyphenyl)pyruvate + L-Glutamate (R00734, EC 2.6.1.57, 2.6.1.9). Catalysed by histidinol-phosphate aminotransferase: G9Q38_12215; aromatic-amino-acid transaminase: G9Q38_06315, G9Q38_09985.

## Citrate cycle, first carbon oxidation, oxaloacetate => 2-oxoglutarate (module M00010, complete in this genome)
1) Oxaloacetate + Acetyl-CoA => Citrate. Citrate + CoA <=> Acetyl-CoA + H2O + Oxaloacetate (R00351, EC 2.3.3.1, 2.3.3.5). Catalysed by citrate synthase: gltA (G9Q38_12970), G9Q38_13400; 2-methylcitrate synthase: prpC (G9Q38_01245), prpC (G9Q38_13015).
2) Citrate => Isocitrate. Citrate <=> cis-Aconitate + H2O (R01325, EC 4.2.1.3). Catalysed by aconitate hydratase: G9Q38_15165; aconitate hydratase 2 / 2-methylisocitrate dehydratase: acnB (G9Q38_13025). Then: Isocitrate <=> cis-Aconitate + H2O (R01900, EC 4.2.1.3). Catalysed by aconitate hydratase: G9Q38_15165; aconitate hydratase 2 / 2-methylisocitrate dehydratase: acnB. Alternatively: Citrate <=> Isocitrate (R01324, EC 4.2.1.3). Catalysed by aconitate hydratase: G9Q38_15165; aconitate hydratase 2 / 2-methylisocitrate dehydratase: acnB.
3) Isocitrate => 2-Oxoglutarate. Isocitrate + NADP+ <=> Oxalosuccinate + NADPH + H+ (R01899, EC 1.1.1.42). Catalysed by isocitrate dehydrogenase: icd (G9Q38_07505), G9Q38_07510. Then: Oxalosuccinate <=> 2-Oxoglutarate + CO2 (R00268, EC 1.1.1.42). Catalysed by isocitrate dehydrogenase: icd, G9Q38_07510. Alternatively: Isocitrate + NADP+ <=> 2-Oxoglutarate + CO2 + NADPH + H+ (R00267, EC 1.1.1.42). Catalysed by isocitrate dehydrogenase: icd, G9Q38_07510.

## Proline biosynthesis, glutamate => proline (module M00015, complete in this genome)
1) L-Glutamate => L-Glutamyl 5-phosphate. ATP + L-Glutamate <=> ADP + L-Glutamyl 5-phosphate (R00239, EC 2.7.2.11). Catalysed by glutamate 5-kinase: G9Q38_05890.
2) L-Glutamyl 5-phosphate => L-Glutamate 5-semialdehyde. L-Glutamate 5-semialdehyde + Orthophosphate + NADP+ <=> L-Glutamyl 5-phosphate + NADPH + H+ (R03313, EC 1.2.1.41). Catalysed by glutamate-5-semialdehyde dehydrogenase: G9Q38_08260.
3) L-Glutamate 5-semialdehyde => (S)-1-Pyrroline-5-carboxylate. L-Glutamate 5-semialdehyde <=> (S)-1-Pyrroline-5-carboxylate + H2O (R03314). Non-enzymatic.
4) (S)-1-Pyrroline-5-carboxylate => L-Proline. L-Proline + NADP+ <=> (S)-1-Pyrroline-5-carboxylate + NADPH + H+ (R01251, EC 1.5.1.2). Catalysed by pyrroline-5-carboxylate reductase: G9Q38_11380.

## Arginine biosynthesis, ornithine => arginine (module M00844, complete in this genome)
1) Carbamoyl phosphate + L-Ornithine => L-Citrulline. Carbamoyl phosphate + L-Ornithine <=> Orthophosphate + L-Citrulline (R01398, EC 2.1.3.3). Catalysed by ornithine carbamoyltransferase: argF (G9Q38_09675).
2) L-Citrulline + L-Aspartate => N-(L-Arginino)succinate. ATP + L-Citrulline + L-Aspartate <=> AMP + Diphosphate + N-(L-Arginino)succinate (R01954, EC 6.3.4.5). Catalysed by argininosuccinate synthase: argG (G9Q38_09670).
3) N-(L-Arginino)succinate => L-Arginine + Fumarate. N-(L-Arginino)succinate <=> Fumarate + L-Arginine (R01086, EC 4.3.2.1). Catalysed by argininosuccinate lyase: argH (G9Q38_10915).

## Methionine biosynthesis, aspartate => homoserine => methionine (module M00017, partly present)
1) L-Aspartate => 4-Phospho-L-aspartate. Reaction R00480 (G9Q38_13265), as in step 1 of module M00016.
2) 4-Phospho-L-aspartate => L-Aspartate 4-semialdehyde. Reaction R02291 (asd), as in step 2 of module M00016.
3) L-Aspartate 4-semialdehyde => L-Homoserine. Reaction R01773 (G9Q38_12735), as in step 3 of module M00018. Alternatively: Reaction R01775 (G9Q38_12735), as in step 3 of module M00018.
4) L-Homoserine => O-Succinyl-L-homoserine. Succinyl-CoA + L-Homoserine <=> CoA + O-Succinyl-L-homoserine (R01777, EC 2.3.1.46). Catalysed by homoserine O-acetyltransferase/O-succinyltransferase: G9Q38_15145.
5) O-Succinyl-L-homoserine => L-Cystathionine. Reaction R03260.
6) From the product of step 3: L-Homoserine => O-Phospho-L-homoserine. Reaction R01771 (G9Q38_10145), as in step 4 of module M00018.
7) O-Phospho-L-homoserine => L-Cystathionine. Reaction R13363.
8) L-Cystathionine => L-Homocysteine. L-Cystathionine + H2O <=> L-Homocysteine + Ammonia + Pyruvate (R01286, EC 4.4.1.13). Catalysed by cysteine-S-conjugate beta-lyase: G9Q38_02825, metC (G9Q38_02940).
9) L-Homocysteine => L-Methionine. 5-Methyltetrahydrofolate + L-Homocysteine <=> Tetrahydrofolate + L-Methionine (R00946, EC 2.1.1.13). Catalysed by 5-methyltetrahydrofolate--homocysteine methyltransferase: metH (G9Q38_05650). Alternatively: 5-Methyltetrahydropteroyltri-L-glutamate + L-Homocysteine <=> Tetrahydropteroyltri-L-glutamate + L-Methionine (R04405, EC 2.1.1.14). Catalysed by 5-methyltetrahydropteroyltriglutamate--homocysteine methyltransferase: G9Q38_00900, metE (G9Q38_12040).

## Isoleucine biosynthesis, pyruvate => 2-oxobutanoate (module M00535, partly present)
1) Pyruvate => (R)-2-Methylmalate. Reaction R07399.
2) (R)-2-Methylmalate => 2-Methylmaleate. (R)-2-Methylmalate <=> 2-Methylmaleate + H2O (R03896, EC 4.2.1.35). Catalysed by 3-isopropylmalate/(R)-2-methylmalate dehydratase large subunit: leuC (G9Q38_10185); 3-isopropylmalate/(R)-2-methylmalate dehydratase small subunit: leuD (G9Q38_10190).
3) 2-Methylmaleate => D-erythro-3-Methylmalate. 2-Methylmaleate + H2O <=> D-erythro-3-Methylmalate (R03898, EC 4.2.1.35). Catalysed by 3-isopropylmalate/(R)-2-methylmalate dehydratase large subunit: leuC; 3-isopropylmalate/(R)-2-methylmalate dehydratase small subunit: leuD.
4) D-erythro-3-Methylmalate => 2-Oxobutanoate. 2-Oxobutanoate + CO2 + NADH + H+ <=> D-erythro-3-Methylmalate + NAD+ (R00994, EC 1.1.1.85). Catalysed by 3-isopropylmalate dehydrogenase: leuB (G9Q38_10195).

## Further reactions
* N-Acetyl-L-citrulline => L-Citrulline. N-Acetyl-L-citrulline + H2O <=> Acetate + L-Citrulline (R09107, EC 3.5.1.16). Catalysed by acetylornithine deacetylase: argE.
* L-Threonine => 2-Oxobutanoate. L-Threonine <=> 2-Oxobutanoate + Ammonia (R00996, EC 4.3.1.19). Catalysed by threonine dehydratase: ilvA (G9Q38_05565).
* L-Methionine => S-Adenosyl-L-methionine. Orthophosphate + Diphosphate + S-Adenosyl-L-methionine <=> ATP + L-Methionine + H2O (R00177, EC 2.5.1.6). Catalysed by S-adenosylmethionine synthetase: G9Q38_05100.
* S-Adenosyl-L-homocysteine => S-Ribosyl-L-homocysteine. S-Adenosyl-L-homocysteine + H2O <=> S-Ribosyl-L-homocysteine + Adenine (R00194, EC 3.2.2.9). Catalysed by adenosylhomocysteine nucleosidase: G9Q38_14890.
* D-Fructose 1,6-bisphosphate <=> D-Glyceraldehyde 3-phosphate. D-Fructose 1,6-bisphosphate <=> Glycerone phosphate + D-Glyceraldehyde 3-phosphate (R01068, EC 4.1.2.13). Catalysed by fructose-bisphosphate aldolase, class II: G9Q38_06695.
* Prephenate => L-Arogenate. Oxaloacetate + L-Arogenate <=> L-Aspartate + Prephenate (R01731, EC 2.6.1.57). Catalysed by aromatic-amino-acid transaminase: G9Q38_06315, G9Q38_09985.
* L-Arogenate => L-Phenylalanine. L-Arogenate <=> L-Phenylalanine + H2O + CO2 (R00691, EC 4.2.1.51). Catalysed by chorismate mutase / prephenate dehydratase: pheA.
* L-Serine => O-Acetyl-L-serine. L-Serine + Acetyl-CoA <=> O-Acetyl-L-serine + CoA (R00586, EC 2.3.1.30). Catalysed by serine O-acetyltransferase: G9Q38_14155.
* D-Ribose 5-phosphate => 5-Phospho-alpha-D-ribose 1-diphosphate. ATP + D-Ribose 5-phosphate <=> AMP + 5-Phospho-alpha-D-ribose 1-diphosphate (R01049, EC 2.7.6.1). Catalysed by ribose-phosphate pyrophosphokinase: G9Q38_14465.
* L-Aspartate 4-semialdehyde => L-2,4-Diaminobutanoate. L-Glutamate + L-Aspartate 4-semialdehyde <=> 2-Oxoglutarate + L-2,4-Diaminobutanoate (R06977, EC 2.6.1.76). Catalysed by diaminobutyrate-2-oxoglutarate transaminase: ectB (G9Q38_03605), ectB (G9Q38_12450).
* 3-Methyl-2-oxobutanoic acid => alpha-Isopropylmalate. alpha-Isopropylmalate + CoA <=> Acetyl-CoA + 3-Methyl-2-oxobutanoic acid + H2O (R01213, EC 2.3.3.13). Catalysed by 2-isopropylmalate synthase: leuA (G9Q38_02790).
* alpha-Isopropylmalate => (2R,3S)-3-Isopropylmalate. (2R,3S)-3-Isopropylmalate <=> alpha-Isopropylmalate (R10170, EC 4.2.1.33). Catalysed by 3-isopropylmalate/(R)-2-methylmalate dehydratase large subunit: leuC; 3-isopropylmalate/(R)-2-methylmalate dehydratase small subunit: leuD.
* (2R,3S)-3-Isopropylmalate => 4-Methyl-2-oxopentanoate. (2R,3S)-3-Isopropylmalate + NAD+ <=> 4-Methyl-2-oxopentanoate + CO2 + NADH + H+ (R10052, EC 1.1.1.85). Catalysed by 3-isopropylmalate dehydrogenase: leuB.
* L-Aspartate => L-Asparagine. ATP + L-Aspartate + L-Glutamine + H2O <=> AMP + Diphosphate + L-Asparagine + L-Glutamate (R00578, EC 6.3.5.4). Catalysed by asparagine synthase (glutamine-hydrolysing): asnB (G9Q38_02085), asnB (G9Q38_14515).
* L-Glutamate => L-Glutamine. ATP + L-Glutamate + Ammonia <=> ADP + Orthophosphate + L-Glutamine (R00253, EC 6.3.1.2). Catalysed by glutamine synthetase: G9Q38_00020.
* L-Glutamine => L-Glutamate. 2 L-Glutamate + NADP+ <=> L-Glutamine + 2-Oxoglutarate + NADPH + H+ (R00114, EC 1.4.1.13). Catalysed by glutamate synthase (NADPH) large chain: G9Q38_01815; glutamate synthase (NADPH) small chain: G9Q38_01820.
* Glycine <=> L-Serine. 5,10-Methylenetetrahydrofolate + Glycine + H2O <=> Tetrahydrofolate + L-Serine (R00945, EC 2.1.2.1). Catalysed by glycine hydroxymethyltransferase: G9Q38_06165.
* L-Serine => Pyruvate. L-Serine <=> Pyruvate + Ammonia (R00220, EC 4.3.1.19). Catalysed by threonine dehydratase: ilvA.
* (S)-1-Pyrroline-5-carboxylate => L-Proline. L-Proline + NAD+ <=> (S)-1-Pyrroline-5-carboxylate + NADH + H+ (R01248, EC 1.5.1.2). Catalysed by pyrroline-5-carboxylate reductase: G9Q38_11380.
* O-Acetyl-L-serine => S-Sulfo-L-cysteine. O-Acetyl-L-serine + Thiosulfate <=> S-Sulfo-L-cysteine + Acetate (R03132, EC 2.5.1.144). Catalysed by S-sulfo-L-cysteine synthase (O-acetyl-L-serine-dependent): cysM (G9Q38_09050).
* L-Histidinol => L-Histidine. L-Histidinol + 2 NAD+ + H2O <=> L-Histidine + 2 NADH + 2 H+ (R01158, EC 1.1.1.23). Catalysed by histidinol dehydrogenase: hisD.
* L-Leucine <=> 4-Methyl-2-oxopentanoate. L-Leucine + 2-Oxoglutarate <=> 4-Methyl-2-oxopentanoate + L-Glutamate (R01090, EC 2.6.1.42). Catalysed by branched-chain amino acid aminotransferase: G9Q38_12075.

## Modules complete in this genome
* Valine/isoleucine biosynthesis, pyruvate => valine / 2-oxobutanoate => isoleucine (M00019)
* Serine biosynthesis, glycerate-3P => serine (M00020)
* Shikimate pathway, phosphoenolpyruvate + erythrose-4P => chorismate (M00022)
* Tryptophan biosynthesis, chorismate => tryptophan (M00023)
* Phenylalanine biosynthesis, chorismate => phenylpyruvate => phenylalanine (M00024)
* Tyrosine biosynthesis, chorismate => HPP => tyrosine (M00025)
* Histidine biosynthesis, PRPP => histidine (M00026)
* Ornithine biosynthesis, glutamate => ornithine (M00028)
* Ectoine biosynthesis, aspartate => ectoine (M00033)
* Citrate cycle, first carbon oxidation, oxaloacetate => 2-oxoglutarate (M00010)
* Glycolysis, core module involving three-carbon compounds (M00002)
* PRPP biosynthesis, ribose-5P => PRPP (M00005)
* Pentose phosphate pathway, non-oxidative phase, fructose-6P => ribose-5P (M00007)
* Proline biosynthesis, glutamate => proline (M00015)
* Lysine biosynthesis, succinyl-DAP pathway, aspartate => lysine (M00016)
* Threonine biosynthesis, aspartate => homoserine => threonine (M00018)
* Isoleucine biosynthesis, threonine => 2-oxobutanoate => isoleucine (M00570)
* Leucine biosynthesis, 2-oxoisovalerate => 2-oxoisocaproate (M00432)
* Arginine biosynthesis, ornithine => arginine (M00844)
